One subsystem of Results_151012_glucose_0.25_iMM904_NADcorrected_1127_FTHFLm_g_m_n_c (tlawrence3/Tasmanian-Devil), a genome-scale metabolic model of Saccharomyces cerevisiae S288C: 3 reactions and 3 genes.
The model file names no subsystems; reactions are grouped by the subsystem or pathway that their identifiers have in BiGG, VMH, KEGG or MetaCyc, so a group may be only a fragment of its pathway.

- Choline => Choline_phosphate in the cytosol. Choline kinase (EC 2.7.1.32), encoded by CKI1 [YLR133W].
- Choline_phosphate + CMP => CDPcholine in the cytosol. Choline phosphate cytididyltransferase (EC 2.7.7.15), encoded by PCT1 [YGR202C].
- Dihydroxyacetone_phosphate => Glycerol 3 phosphate in the cytosol. Glycerol 3 phosphate dehydrogenase  NAD (EC 1.1.1.8, 1.1.1.94), encoded by GPD1 [YDL022W].

Genes: PCT1, CKI1, GPD1

Subsystem: Glycerophospholipid metabolism